Model Exported from COBRA Toolbox (emilpaulitz/PCM): inosine-5&apos
Organism: an organism or community that the file does not name
4 reactions and 1 gene.

1. AICARTRANSFORM-RXN:Phosphoribosylaminoimidazolecarboxamide formyltransferase (AICARTRANSFORM_RXN_p2), EC 2.1.2.3
   10-FORMYL-THF + AICAR → Tetrahydrofolate + PHOSPHORIBOSYL-FORMAMIDO-CARBOXAMIDE  (dark_Plastid)
   Genes: COBRAProtein989

2. IMPCYCLOHYDROLASE-RXN:NIL (IMPCYCLOHYDROLASE_RXN_p2), EC 3.5.4.10
   PHOSPHORIBOSYL-FORMAMIDO-CARBOXAMIDE → IMP + H2O  (dark_Plastid)
   Genes: COBRAProtein989

3. AICARTRANSFORM-RXN:Phosphoribosylaminoimidazolecarboxamide formyltransferase (AICARTRANSFORM_RXN_p1), EC 2.1.2.3
   10-FORMYL-THF + AICAR → Tetrahydrofolate + PHOSPHORIBOSYL-FORMAMIDO-CARBOXAMIDE  (light_Plastid)
   Genes: COBRAProtein989

4. IMPCYCLOHYDROLASE-RXN:NIL (IMPCYCLOHYDROLASE_RXN_p1), EC 3.5.4.10
   PHOSPHORIBOSYL-FORMAMIDO-CARBOXAMIDE → IMP + H2O  (light_Plastid)
   Genes: COBRAProtein989